mCADRE_iMiceBrain (BaloniLab/iMiceBrain): Fatty acid oxidation (part 1 of 4)
Organism: Mus musculus
656 reactions and 77 genes.

1. Aldehyde dehydrogenase (pristanal, NAD) (ALDD21)
   H2O + NAD+ + Pristanal -> 2 H+ + NADH + Pristanic Acid  (cytoplasm)
   Genes: Aldh3a2
   MetaNetX MNXR95747

2. Fatty-acid--CoA ligase (FACOAL191)
   ATP + CoA + Pristanic Acid -> AMP + Diphosphate + Pristanoyl Coenzyme A  (cytoplasm)
   Genes: Slc27a2
   MetaNetX MNXR99180

3. Transport into the mitochondria (carnitine) (ARACHCRNt)
   Eicosanoylcarnitine [cytoplasm] <-> Eicosanoylcarnitine [mitochondrion]
   Genes: Slc25a20
   MetaNetX MNXR95916

4. C160 transport into the mitochondria (C160CRNt)
   L-Palmitoylcarnitine [cytoplasm] <-> L-Palmitoylcarnitine [mitochondrion]
   Genes: Slc25a20
   MetaNetX MNXR96385

5. C160 transport into the mitochondria (C160CPT2), EC 2.3.1.21
   CoA + L-Palmitoylcarnitine <-> L-Carnitine + Palmitoyl Coenzyme A (N-C16:0 Coenzyme A)  (mitochondrion)
   Genes: Cpt2 or Cpt1a
   MetaNetX MNXR96384

6. Carnitine transferase (ADRNCPT2)
   CoA + Ocosatetraenoylcarnitine <-> Adrenoyl Coenzyme A + L-Carnitine  (mitochondrion)
   Genes: Cpt2
   MetaNetX MNXR95486

7. Enoyl Coenzyme A Hydratase (HMR_3421)
   10 H2O + 10 CoA + 10 NAD+ + 6 FAD + Adrenoyl Coenzyme A -> 10 H+ + 10 NADH + 11 Acetyl Coenzyme A + 6 FADH2  (mitochondrion)
   Genes: Acaa1b or Hsd17b10 or Acadvl or Hadha or Acadl or Acadm or Echs1 or Hadhb or Hadh or Acaa2 or Acad9

8. Acetyl Coa carboxylase  mitochondrial (ACCOACrm), EC 6.4.1.2
   Acetyl Coenzyme A + ATP + Bicarbonate -> H+ + ADP + Malonyl Coenzyme A + Orthophosphate  (mitochondrion)
   Genes: Acacb
   Rhea 11308, 11309; KEGG R00742; MetaNetX MNXR95219

9. Carnitine O aceyltransferase  mitochondrial (CSNATm), EC 2.3.1.7
   CoA + O-Acetylcarnitine <-> Acetyl Coenzyme A + L-Carnitine  (mitochondrion)
   Genes: Crat
   Rhea 21136, 21137; KEGG R02396; MetaNetX MNXR96926

10. Acetyl-CoA C-acyltransferase (C10:0) (ACACT4m), EC 2.3.1.16, 2.3.1.9
   Acetyl Coenzyme A + Octanoyl Coenzyme A (N-C8:0 Coenzyme A) <-> CoA + 3-Oxodecanoyl Coenzyme A  (mitochondrion)
   Genes: (Acaa2 and Hadhb) or (Hadhb and Acaa1b)
   Rhea 31087, 31088; KEGG R03778; MetaNetX MNXR95198

11. 3-hydroxyacyl-CoA dehydrogenase (C10:0) (HACD4m), EC 1.1.1.211, 1.1.1.35
   H+ + NADH + 3-Oxodecanoyl Coenzyme A <-> NAD+ + (S)-3-Hydroxydecanoyl Coenzyme A  (mitochondrion)
   Genes: Hadha and Ehhadh and Hadh
   Rhea 31187, 31188; KEGG R04743; MetaNetX MNXR100545

12. Acetyl-CoA C-acyltransferase (C12:0) (ACACT5m), EC 2.3.1.9
   Acetyl Coenzyme A + Decanoyl Coenzyme A (N-C10:0 Coenzyme A) <-> CoA + 3-Oxododecanoyl Coenzyme A  (mitochondrion)
   Genes: (Acaa2 and Hadhb) or (Hadhb and Acaa1b)
   MetaNetX MNXR95199

13. 3-hydroxyacyl-CoA dehydrogenase (C12:0) (HACD5m), EC 1.1.1.211, 1.1.1.35
   H+ + NADH + 3-Oxododecanoyl Coenzyme A <-> NAD+ + (S)-3-Hydroxydodecanoyl Coenzyme A  (mitochondrion)
   Genes: Hadha and Ehhadh and Hadh
   Rhea 31179, 31180; KEGG R04741; MetaNetX MNXR100546

14. Acetyl Coenzyme A C-Acyltransferase (RE1531M)
   CoA + 3-Oxolinoleoyl Coenzyme A <-> Acetyl Coenzyme A + Cis,Cis-Palmito-7,10-Dienoyl Coenzyme A  (mitochondrion)
   Genes: Acaa2 or Hadhb or Hadha

15. RE1517M
   FAD + Cis,Cis-Palmito-7,10-Dienoyl Coenzyme A <-> FADH2 + Trans,Cis,Cis-2,7,10-Hexadecatrienoyl Coenzyme A  (mitochondrion)
   Genes: Acadl or Acox1

16. Enoyl Coenzyme A Hydratase (RE1522M)
   H2O + Trans,Cis,Cis-2,7,10-Hexadecatrienoyl Coenzyme A <-> (3S)-3-Hydroxy-Cis,Cis-Palmito-7,10-Dienoyl Coenzyme A  (mitochondrion)
   Genes: Echs1 or Hadha or Ehhadh or Hadhb

17. 3-Hydroxyacyl Coenzyme A Dehydrogenase (RE1525M)
   NAD+ + (3S)-3-Hydroxy-Cis,Cis-Palmito-7,10-Dienoyl Coenzyme A <-> H+ + NADH + 3-Oxo-Cis,Cis-7,10-Hexadecadienoyl Coenzyme A  (mitochondrion)
   Genes: Hsd17b4 or Ehhadh or Hadh or Hsd17b10

18. Acetyl Coenzyme A C-Acyltransferase (RE1532M)
   CoA + 3-Oxo-Cis,Cis-7,10-Hexadecadienoyl Coenzyme A <-> Acetyl Coenzyme A + Cis,Cis-Myristo-5,8-Dienoyl Coenzyme A  (mitochondrion)
   Genes: Acaa2 or Hadhb or Hadha

19. RE1518M
   FAD + Cis,Cis-Myristo-5,8-Dienoyl Coenzyme A <-> FADH2 + Trans-2-Cis,Cis-5,8-Tetradecatrienoyl Coenzyme A  (mitochondrion)
   Genes: Acadl or Acox1

20. Enoyl Coenzyme A Hydratase (RE1521M)
   H2O + Trans-2-Cis,Cis-5,8-Tetradecatrienoyl Coenzyme A <-> 3(S)-Hydroxy-5Z,8Z-Tetradecadienoyl Coenzyme A  (mitochondrion)
   Genes: Echs1 or Hadha or Ehhadh or Hadhb

21. 3-Hydroxyacyl Coenzyme A Dehydrogenase (RE1526M)
   NAD+ + 3(S)-Hydroxy-5Z,8Z-Tetradecadienoyl Coenzyme A <-> H+ + NADH + 3-Oxo-Cis,Cis-5,8-Tetradecadienoyl Coenzyme A  (mitochondrion)
   Genes: Hsd17b4 or Ehhadh or Hadh or Hsd17b10

22. Acetyl Coenzyme A C-Acyltransferase (RE1533M)
   CoA + 3-Oxo-Cis,Cis-5,8-Tetradecadienoyl Coenzyme A <-> Acetyl Coenzyme A + Cis,Cis-3,6-Dodecadienoyl Coenzyme A  (mitochondrion)
   Genes: Acaa2 or Hadhb or Hadha

23. Dodecenoyl Coenzyme A Isomerase (RE1573M)
   Cis,Cis-3,6-Dodecadienoyl Coenzyme A <-> Trans,Cis-Lauro-2,6-Dienoyl Coenzyme A  (mitochondrion)
   Genes: Eci1 or Eci2 or Ehhadh

24. Enoyl Coenzyme A Hydratase (RE1520M)
   H2O + Trans,Cis-Lauro-2,6-Dienoyl Coenzyme A <-> (3S)-3-Hydroxydodec-Cis-6-Enoyl Coenzyme A  (mitochondrion)
   Genes: Echs1 or Hadha or Ehhadh or Hadhb

25. 3-Hydroxyacyl Coenzyme A Dehydrogenase (RE1527M)
   NAD+ + (3S)-3-Hydroxydodec-Cis-6-Enoyl Coenzyme A <-> H+ + NADH + 3-Oxolaur-6-Cis-Enoyl Coenzyme A  (mitochondrion)
   Genes: Hsd17b4 or Ehhadh or Hadh or Hsd17b10

26. Acetyl Coenzyme A C-Acyltransferase (RE1534M)
   CoA + 3-Oxolaur-6-Cis-Enoyl Coenzyme A <-> Acetyl Coenzyme A + 4-Decenoyl Coenzyme A  (mitochondrion)
   Genes: Acaa2 or Hadhb or Hadha

27. Acetyl Coenzyme A C-Acyltransferase (RE3006M)
   CoA + 3-Oxo-Cis-8-Tetradecenoyl Coenzyme A <-> Acetyl Coenzyme A + Cis-6-Dodecenoyl Coenzyme A  (mitochondrion)
   Genes: Acaa2 or Hadhb or Hadha

28. Acyl Coenzyme A Oxidase (RE3624M)
   Oxygen + Cis-6-Dodecenoyl Coenzyme A -> Hydrogen Peroxide + Trans,Cis-Lauro-2,6-Dienoyl Coenzyme A  (mitochondrion)
   Genes: Acox1

29. Acetyl Coenzyme A C-Acyltransferase (RE3189M)
   CoA + 3-Oxo-4(R),8-Dimethyl-Nonanoyl Coenzyme A <-> Acetyl Coenzyme A + 2(R),6-Dimethyl-Heptanoyl Coenzyme A  (mitochondrion)
   Genes: Acaa2 or Hadhb or Hadha

30. Alpha-Methylacyl Coenzyme A Racemase (RE3195M)
   2(S),6-Dimethyl-Heptanoyl Coenzyme A <-> 2(R),6-Dimethyl-Heptanoyl Coenzyme A  (mitochondrion)
   Genes: Amacr

31. Acetyl Coenzyme A C-Acyltransferase (RE3191M)
   CoA + 3-Oxo-4-Methyl-Pentanoyl Coenzyme A <-> Acetyl Coenzyme A + Isobutyryl Coenzyme A  (mitochondrion)
   Genes: Acaa2 or Hadhb or Hadha

32. Acyl Coenzyme A Oxidase (RE3626M)
   Oxygen + 4-Decenoyl Coenzyme A -> Hydrogen Peroxide + 2,4-Decadienoyl Coenzyme A  (mitochondrion)
   Genes: Acox1

33. Reduction (C10:2->C10:1), Mitochondrial (FAOXC102C101m)
   H+ + NADPH + 2,4-Decadienoyl Coenzyme A -> NADP+ + 3-Decenoyl Coenzyme A  (mitochondrion)
   Genes: Decr1

34. Dodecenoyl Coenzyme A Isomerase (RE3628M)
   Trans-Dec-2-Enoyl Coenzyme A <-> 3-Decenoyl Coenzyme A  (mitochondrion)
   Genes: Eci1 or Eci2 or Ehhadh

35. 2, 4-Dienoyl Coenzyme A Reductase (NADPH) (HMR_3296)
   H+ + NADH + 2,4-Decadienoyl Coenzyme A -> NAD+ + 3-Decenoyl Coenzyme A  (mitochondrion)
   Genes: Decr1 or Decr2

36. Fatty Acid Beta Oxidation (C10:1->C10:2), Mitochondrial (FAOXC101C102m)
   FAD + 4-Decenoyl Coenzyme A -> FADH2 + 2,4-Decadienoyl Coenzyme A  (mitochondrion)
   Genes: Acox1 or Acadm

37. Dodecenoyl Coenzyme A Isomerase (RE2999M)
   Trans-2-Cis,Cis-5,8-Tetradecatrienoyl Coenzyme A <-> (3E,5Z,8Z)-Tetradecatrienoyl Coenzyme A  (mitochondrion)
   Genes: Eci1 or Eci2 or Ehhadh

38. RE3000M
   (3E,5Z,8Z)-Tetradecatrienoyl Coenzyme A <-> Trans-2-Cis,Cis-4,8-Tetradecatrienoyl Coenzyme A  (mitochondrion)
   Genes: Ech1

39. 2,4-Dienoyl Coenzyme A Reductase (NADPH) (RE3001M)
   H+ + NADPH + Trans-2-Cis,Cis-4,8-Tetradecatrienoyl Coenzyme A <-> NADP+ + Trans-3-Cis-8-Tetradecadienoyl Coenzyme A  (mitochondrion)
   Genes: Decr1

40. Dodecenoyl Coenzyme A Isomerase (RE3003M)
   Trans-2-Cis-8-Tetradecadienoyl Coenzyme A <-> Trans-3-Cis-8-Tetradecadienoyl Coenzyme A  (mitochondrion)
   Genes: Eci1 or Eci2 or Ehhadh

41. Acyl Coenzyme A Oxidase (RE2998M)
   Oxygen + Cis,Cis-Myristo-5,8-Dienoyl Coenzyme A -> Hydrogen Peroxide + Trans-2-Cis,Cis-5,8-Tetradecatrienoyl Coenzyme A  (mitochondrion)
   Genes: Acox1

42. Dodecenoyl Coenzyme A Isomerase (RE2992M)
   3Z,7Z,10Z-Hexadecatrienoyl Coenzyme A <-> Trans,Cis,Cis-2,7,10-Hexadecatrienoyl Coenzyme A  (mitochondrion)
   Genes: Eci1 or Eci2 or Ehhadh

43. C161 transport into the mitochondria (C161CPT2)
   CoA + Palmitoleoyl-Carnitine <-> L-Carnitine + Palmitoleyl Coenzyme A  (mitochondrion)
   Genes: Cpt2
   MetaNetX MNXR96387

44. Carnitine O-stearoyl transferase (C180CPT2)
   CoA + O-Octadecanoyl-R-Carnitine <-> L-Carnitine + Stearoyl Coenzyme A (N-C18:0 Coenzyme A)  (mitochondrion)
   Genes: Cpt2
   MetaNetX MNXR96393

45. Arachidonic acid transport into the mitochondria (C204CPT2)
   CoA + C20:4 Carnitine <-> L-Carnitine + Arachidonoyl Coenzyme A  (mitochondrion)
   Genes: Cpt2
   MetaNetX MNXR96400

46. Acyl Coenzyme A Oxidase (RE2985M)
   Oxygen + Arachidonoyl Coenzyme A -> Hydrogen Peroxide + 2-Trans-Cis,Cis,Cis,Cis-4,8,11,14-Eicosapentaenoyl Coenzyme A  (mitochondrion)
   Genes: Acox1

47. C226 transport into the mitochondria (C226CPT2)
   CoA + Docosahexaenoylcarnitine <-> L-Carnitine + Cervonyl Coenzyme A  (mitochondrion)
   Genes: Cpt2
   MetaNetX MNXR96403

48. Fatty Acid Beta Oxidation (C22:6->C22:7), Mitochondrial (FAOXC226C227m)
   FAD + Cervonyl Coenzyme A -> FADH2 + 2,4,7,10,13,16,19-Docosaheptenoyl Coenzyme A  (mitochondrion)
   Genes: Acadvl

49. Fatty Acid Beta Oxidation (C22:7->C22:6), Mitochondrial (FAOXC227C226m)
   H+ + NADPH + 2,4,7,10,13,16,19-Docosaheptenoyl Coenzyme A -> NADP+ + 3,7,10,13,16,19-Docosahexenoyl Coenzyme A  (mitochondrion)
   Genes: Decr1

50. Isomerization (C22:6), Mitochondrial (FAOXC226m)
   3,7,10,13,16,19-Docosahexenoyl Coenzyme A -> 2,7,10,13,16,19-Docosahexenoyl Coenzyme A  (mitochondrion)
   Genes: Eci1

51. Fatty Acid Beta Oxidation (C22:6->C20:5), Mitochondrial (FAOXC226C205m)
   H2O + CoA + NAD+ + 2,7,10,13,16,19-Docosahexenoyl Coenzyme A -> H+ + NADH + Acetyl Coenzyme A + 5,8,11,14,17-Eicosapentenoyl Coenzyme A  (mitochondrion)
   Genes: Acadvl and Hadha and Hadhb

52. Fatty Acid Beta Oxidation (C20:5->C18:5), Mitochondrial (FAOXC205C185m)
   H2O + CoA + NAD+ + FAD + 5,8,11,14,17-Eicosapentenoyl Coenzyme A -> H+ + NADH + Acetyl Coenzyme A + FADH2 + 3,6,9,12,15-Octadecapentenoyl Coenzyme A  (mitochondrion)
   Genes: Acadvl and Hadha and Hadhb

53. Isomerization (C18:5), Mitochondrial (FAOXC185m)
   3,6,9,12,15-Octadecapentenoyl Coenzyme A -> 2,6,9,12,15-Octadecapentenoyl Coenzyme A  (mitochondrion)
   Genes: Eci1

54. Fatty Acid Beta Oxidation (C18:5->C16:4), Mitochondrial (FAOXC185C164m)
   H2O + CoA + NAD+ + 2,6,9,12,15-Octadecapentenoyl Coenzyme A -> H+ + NADH + Acetyl Coenzyme A + 4,7,10,13-Hexadecatetraenoyl Coenzyme A  (mitochondrion)
   Genes: Acadvl and Hadha and Hadhb

55. Fatty Acid Beta Oxidation (C16:4->C16:5), Mitochondrial (FAOXC164C165m)
   FAD + 4,7,10,13-Hexadecatetraenoyl Coenzyme A -> FADH2 + 2,4,7,10,13-Hexadecapentaenoyl Coenzyme A  (mitochondrion)
   Genes: Acadvl

56. Fatty Acid Beta Oxidation (C16:5->C16:4), Mitochondrial (FAOXC165C164m)
   H+ + NADPH + 2,4,7,10,13-Hexadecapentaenoyl Coenzyme A -> NADP+ + 3,7,10,13-Hexadecatetraenoyl Coenzyme A  (mitochondrion)
   Genes: Decr1

57. Isomerization (C16:4), Mitochondrial (FAOXC164m)
   3,7,10,13-Hexadecatetraenoyl Coenzyme A -> 2,7,10,13-Hexadecatetraenoyl Coenzyme A  (mitochondrion)
   Genes: Eci1

58. Fatty Acid Beta Oxidation (C16:4->C14:3), Mitochondrial (FAOXC164C143m)
   H2O + CoA + NAD+ + 2,7,10,13-Hexadecatetraenoyl Coenzyme A -> H+ + NADH + Acetyl Coenzyme A + 5,8,11-Tetradecatrienoyl Coenzyme A  (mitochondrion)
   Genes: Hadha and Hadhb

59. Fatty Acid Beta Oxidation (C14:3->C12:3), Mitochondrial (FAOXC143C123m)
   H2O + CoA + NAD+ + FAD + 5,8,11-Tetradecatrienoyl Coenzyme A -> H+ + NADH + Acetyl Coenzyme A + FADH2 + 3,6,9-Dodecatrienoyl Coenzyme A  (mitochondrion)
   Genes: Acadvl and Hadha and Hadhb

60. Isomerization (C12:3), Mitochondrial (FAOXC123m)
   3,6,9-Dodecatrienoyl Coenzyme A -> 2,6,9-Dodecatrienoyl Coenzyme A  (mitochondrion)
   Genes: Eci1

61. Fatty Acid Beta Oxidation (C12:3->C10:2), Mitochondrial (FAOXC123C102m)
   H2O + CoA + NAD+ + 2,6,9-Dodecatrienoyl Coenzyme A -> H+ + NADH + Acetyl Coenzyme A + 4,7-Decadienoyl Coenzyme A  (mitochondrion)
   Genes: Echs1 and Hadh and Acaa2

62. Fatty Acid Beta Oxidation (C10:2->C10:3), Mitochondrial (FAOXC102C103m)
   FAD + 4,7-Decadienoyl Coenzyme A -> FADH2 + 2,4,7-Decatrienoyl Coenzyme A  (mitochondrion)
   Genes: Acadm

63. Fatty Acid Beta Oxidation (C10:3->C10:2), Mitochondrial (FAOXC103C102m)
   H+ + NADPH + 2,4,7-Decatrienoyl Coenzyme A -> NADP+ + 3,7-Decadienoyl Coenzyme A  (mitochondrion)
   Genes: Decr1

64. Isomerization (C10:2), Mitochondrial (FAOXC102m)
   3,7-Decadienoyl Coenzyme A -> 2,7-Decadienoyl Coenzyme A  (mitochondrion)
   Genes: Eci1

65. Fatty Acid Beta Oxidation (C10:2->C8:1), Mitochondrial (FAOXC102C81m)
   H2O + CoA + NAD+ + 2,7-Decadienoyl Coenzyme A -> H+ + NADH + Acetyl Coenzyme A + 5-Octenoyl Coenzyme A  (mitochondrion)
   Genes: Echs1 and Hadh and Acaa2

66. Fatty Acid Beta Oxidation (C8:1->C6:1), Mitochondrial (FAOXC81C61m)
   H2O + CoA + NAD+ + FAD + 5-Octenoyl Coenzyme A -> H+ + NADH + Acetyl Coenzyme A + FADH2 + 3-Hexenoyl Coenzyme A  (mitochondrion)
   Genes: Acadm and Echs1 and Hadh and Acaa2

67. Isomerization (C6:1), Mitochondrial (FAOXC61m)
   3-Hexenoyl Coenzyme A -> Trans-Hex-2-Enoyl Coenzyme A  (mitochondrion)
   Genes: Eci1

68. (S)-Hydroxyhexanoyl Coenzyme A Hydro-Lyase (r0734)
   H2O + Trans-Hex-2-Enoyl Coenzyme A -> 3S-Hydroxy-Hexanoyl Coenzyme A  (mitochondrion)
   Genes: Hadha and Ehhadh and Echs1

69. (S)-Hydroxyhexanoyl Coenzyme A:NAD+ Oxidoreductase (r0733)
   NAD+ + 3S-Hydroxy-Hexanoyl Coenzyme A -> H+ + NADH + 3-Oxo-Hexanoyl Coenzyme A  (mitochondrion)
   Genes: Hadha and Ehhadh and Hadh

70. Acetyl Coenzyme A:Acetyl Coenzyme A C-Acetyltransferase (r0287)
   CoA + 3-Oxo-Hexanoyl Coenzyme A -> Acetyl Coenzyme A + Butanoyl Coenzyme A  (mitochondrion)
   Genes: (Acaa2 and Hadhb) or (Hadhb and Acaa1b)

71. Transport of butyryl carnitine in the mitochondrial matrix for final hydrolysis (C4CRNCPT2)
   CoA + Butyryl Carnitine <-> Butanoyl Coenzyme A + L-Carnitine  (mitochondrion)
   Genes: Cpt2
   Rhea 44980, 44981; MetaNetX MNXR96414

72. Carnitine transferase (CLPNDCPT2)
   CoA + 7Z,10Z,13Z,16Z,19Z-Docosapentaenoylcarnitine <-> L-Carnitine + Docosa-7,10,13,16,19-All-Cis-Pentaenoyl Coenzyme A  (mitochondrion)
   Genes: Cpt2
   MetaNetX MNXR96771

73. Enoyl Coenzyme A Hydratase (HMR_3429)
   10 H2O + 10 CoA + 10 NAD+ + 5 FAD + Docosa-7,10,13,16,19-All-Cis-Pentaenoyl Coenzyme A -> 10 H+ + 10 NADH + 11 Acetyl Coenzyme A + 5 FADH2  (mitochondrion)
   Genes: Acaa1b or Hsd17b10 or Acadvl or Hadha or Acadl or Acadm or Echs1 or Hadhb or Hadh or Acaa2 or Acad9

74. Carnitine O-aceyltransferase, mitochondrial (CSNAT2m)
   CoA + O-Propanoylcarnitine <-> Propanoyl Coenzyme A + L-Carnitine  (mitochondrion)
   Genes: Crat
   MetaNetX MNXR96409

75. Carnitine transferase (DCSPTN1CPT2)
   CoA + 4Z,7Z,10Z,13Z,16Z-Docosapentaenoylcarnitine <-> L-Carnitine + (4Z,7Z,10Z,13Z,16Z)-Docosapentaenoyl Coenzyme A  (mitochondrion)
   Genes: Cpt2
   MetaNetX MNXR97196

76. Carnitine transferase (DLNLCGCPT2)
   CoA + 8Z,11Z,14Z-Eicosatrienoylcarnitine <-> L-Carnitine + Dihomo-Gamma-Linolenyl Coenzyme A  (mitochondrion)
   Genes: Cpt2
   MetaNetX MNXR97502

77. DMNONCRNCPT2 (C110CPT2m)
   CoA + 4,8-Dimethylnonanoyl Carnitine <-> L-Carnitine + 4,8 Dimethylnonanoyl Coenzyme A  (mitochondrion)
   MetaNetX MNXR96377

78. Carnitine transferase (EICOSTETCPT2)
   CoA + 8Z,11Z,14Z,17Z-Eicosatetraenoylcarnitine <-> L-Carnitine + (8Z,11Z,14Z,17Z)-Eicosatetraenoyl Coenzyme A  (mitochondrion)
   Genes: Cpt2
   MetaNetX MNXR97910

79. Carnitine transferase (ELAIDCPT2)
   CoA + Elaidic carnitine <-> L-Carnitine + (2E)-Octadecenoyl Coenzyme A  (mitochondrion)
   Genes: Cpt2
   MetaNetX MNXR97913

80. Heptadecanoate transport into the mitochondria (HPDCACRNCPT2)
   CoA + Heptadecanoylcarnitine <-> L-Carnitine + Heptadecanoyl Coenzyme A  (mitochondrion)
   Genes: Cpt2
   MetaNetX MNXR100686

81. Carnitine transferase (LNELDCCPT2)
   CoA + 6Z,9Z-Octadecadienoylcarnitine <-> L-Carnitine + (6Z,9Z)-Octadecadienoyl Coenzyme A  (mitochondrion)
   Genes: Cpt2
   MetaNetX MNXR101101

82. Carnitine transferase (LNLCCPT2)
   CoA + Linoleyl Carnitine <-> L-Carnitine + Linoleic Coenzyme A  (mitochondrion)
   Genes: Cpt2
   MetaNetX MNXR101105

83. Carnitine transferase (LNLNCACPT2)
   CoA + Alpha-Linolenyl Carnitine <-> L-Carnitine + Alpha-Linolenoyl Coenzyme A  (mitochondrion)
   Genes: Cpt2
   MetaNetX MNXR101108

84. Carnitine transferase (LNLNCGCPT2)
   CoA + Gamma-Linolenoylcarnitine <-> L-Carnitine + Gamma-Linolenoyl Coenzyme A  (mitochondrion)
   Genes: Cpt2
   MetaNetX MNXR101112

85. R group transport into the mitochondria (RTOTAL3CRNCPT2)
   CoA + R Total 3 Carnitine <-> L-Carnitine + R Total 3 Coenzyme A  (mitochondrion)
   Genes: Cpt2
   MetaNetX MNXR138812

86. Carnitine transferase (STRDNCCPT2)
   CoA + 6Z,9Z,12Z,15Z-Octadecatetraenoylcarnitine <-> L-Carnitine + Stearidonoyl Coenzyme A  (mitochondrion)
   Genes: Cpt2
   MetaNetX MNXR104602

87. Carnitine transferase (TETPENT3CPT2)
   CoA + 9Z,12Z,15Z,18Z,21Z-Tetracosapentaenoylcarnitine <-> L-Carnitine + (9Z,12Z,15Z,18Z,21Z)-Tetracosapentaenoyl Coenzyme A  (mitochondrion)
   Genes: Cpt2
   MetaNetX MNXR104785

88. Carnitine transferase (TETPENT6CPT2)
   CoA + 6Z,9Z,12Z,15Z,18Z-Tetracosapentaenoylcarnitine <-> L-Carnitine + Tetracosa-6,9,12,15,18-All-Cis-Pentaenoyl Coenzyme A  (mitochondrion)
   Genes: Cpt2
   MetaNetX MNXR104789

89. Carnitine transferase (TETTET6CPT2)
   CoA + 9Z,12Z,15Z,18Z-Tetracosatetraenoylcarnitine <-> L-Carnitine + (9Z,12Z,15Z,18Z)-Tetracosatetraenoyl Coenzyme A  (mitochondrion)
   Genes: Cpt2
   MetaNetX MNXR104793

90. Carnitine transferase (TMNDNCCPT2)
   CoA + 5Z,8Z,11Z,14Z,17Z-Eicosapentaenoylcarnitine <-> L-Carnitine + Eicosa-5,8,11,14,17-All-Cis-Pentaenoyl Coenzyme A  (mitochondrion)
   Genes: Cpt2
   MetaNetX MNXR104903

91. Octanoyl-CoA:L-carnitine O-octanoyltransferase EC:2.3.1.137 (r0636)
   CoA + Octanoyl Carnitine <-> L-Carnitine + Octanoyl Coenzyme A (N-C8:0 Coenzyme A)  (mitochondrion)
   Genes: Crot
   MetaNetX MNXR96425

92. Transport of 11-Octadecenoyl Carnitine into the Mitochondrial Matrix (OCD11CRNCPT2_1)
   CoA + 11-Octadecenoyl Carnitine <-> L-Carnitine + 11-Octadecenoyl Coenzyme A  (mitochondrion)
   Genes: Cpt2

93. Transport of Octadecenoyl Coenzyme A into Mitochondrial Matrix (OCTDECCPT2)
   CoA + Octadecenoyl Carnitine (Hypothetical, Position Of Double Bond Unknown) <-> L-Carnitine + Octadecenoyl Coenzyme A  (mitochondrion)
   Genes: Cpt2

94. Fatty Acid Beta Oxidation (C18:1->C18:1Oh), Mitochondrial (FAOXC181C181OHm)
   H2O + FAD + Octadecenoyl Coenzyme A -> FADH2 + 3-Hydroxyoctadecenoyl Coenzyme A  (mitochondrion)
   Genes: Acadvl and Hadha

95. Transport of 3-Hydroxyoctadecenoylcoa from Mitochondria into the Cytosol (HOCTDACBP)
   3-Hydroxyoctadecenoyl Coenzyme A [mitochondrion] <-> 3-Hydroxyoctadecenoyl Coenzyme A [cytoplasm]
   Genes: Dbi

96. Production of 3-Hydroxyoctadecenoylcarnitinec (C181OHc)
   L-Carnitine + 3-Hydroxyoctadecenoyl Coenzyme A <-> CoA + 3-Hydroxy-Octadecenoyl Carnitine  (cytoplasm)
   Genes: Cpt1a or Cpt1b or Cpt1c

97. Transport of 3-Hydroxy-Octadecenoyl Carnitine into Extra Cellular Space (OCTDECE1CRNe)
   3-Hydroxy-Octadecenoyl Carnitine [cytoplasm] -> 3-Hydroxy-Octadecenoyl Carnitine [extracellular]

98. Beta Oxidation Fatty Acid (FAOXC1811602m_1)
   5 H2O + 5 CoA + 5 NAD+ + 4 FAD + 11-Octadecenoyl Coenzyme A -> 5 H+ + 5 NADH + 5 Acetyl Coenzyme A + 4 FADH2 + Octanoyl Coenzyme A (N-C8:0 Coenzyme A)  (mitochondrion)
   Genes: Acads or Acadm

99. Acyl-CoA Oxidase (r1448)
   Ubiquinone-10 + Octanoyl Coenzyme A (N-C8:0 Coenzyme A) -> Ubiquinol-10 + (2E)-Octenoyl Coenzyme A  (mitochondrion)
   Genes: Acox3 or Acox1

100. (S)-Hydroxyoctanoyl Coenzyme A Hydro-Lyase (r0731)
   H2O + (2E)-Octenoyl Coenzyme A -> 3S-Hydroxy-Octanoyl Coenzyme A  (mitochondrion)
   Genes: Hadha and Ehhadh and Echs1

101. (S)-Hydroxyoctanoyl Coenzyme A:NAD+ Oxidoreductase (r0730)
   NAD+ + 3S-Hydroxy-Octanoyl Coenzyme A -> H+ + NADH + 3-Oxo-Octanoyl Coenzyme A  (mitochondrion)
   Genes: Hadha and Ehhadh and Hadh

102. Hexanoyl Coenzyme A:Acetyl Coenzyme A C-Acyltransferase (r0732)
   CoA + 3-Oxo-Octanoyl Coenzyme A -> Acetyl Coenzyme A + Hexanoyl Coenzyme A (N-C6:0Coenzyme A)  (mitochondrion)
   Genes: (Acaa2 and Hadhb) or (Hadhb and Acaa1b)

103. Acyl-CoA Oxidase (r1450)
   Ubiquinone-10 + Hexanoyl Coenzyme A (N-C6:0Coenzyme A) -> Ubiquinol-10 + Trans-Hex-2-Enoyl Coenzyme A  (mitochondrion)
   Genes: Acox3 or Acox1

104. Enoyl Coenzyme A Hydratase (HMR_3428)
   9 H2O + 9 CoA + 9 NAD+ + 4 FAD + Eicosa-5,8,11,14,17-All-Cis-Pentaenoyl Coenzyme A -> 9 H+ + 9 NADH + 10 Acetyl Coenzyme A + 4 FADH2  (mitochondrion)
   Genes: Acaa1b or Hsd17b10 or Acadvl or Hadha or Acadl or Acadm or Echs1 or Hadhb or Hadh or Acaa2 or Acad9

105. Enoyl Coenzyme A Hydratase (HMR_9719)
   8 H2O + 8 CoA + 8 NAD+ + 4 FAD + Stearidonoyl Coenzyme A -> 8 H+ + 8 NADH + 9 Acetyl Coenzyme A + 4 FADH2  (mitochondrion)
   Genes: Acaa1b or Hsd17b10 or Acadvl or Hadha or Acadl or Acadm or Echs1 or Hadhb or Hadh or Acaa2 or Acad9

106. Enoyl Coenzyme A Hydratase (HMR_3426)
   8 H2O + 8 CoA + 8 NAD+ + 5 FAD + Alpha-Linolenoyl Coenzyme A -> 8 H+ + 8 NADH + 9 Acetyl Coenzyme A + 5 FADH2  (mitochondrion)
   Genes: Acaa1b or Hsd17b10 or Acadvl or Hadha or Acadl or Acadm or Echs1 or Hadhb or Hadh or Acaa2 or Acad9

107. RE1516M
   FAD + Linoleic Coenzyme A <-> FADH2 + Trans,Cis,Cis-2,9,12-Octadecatrienoyl Coenzyme A  (mitochondrion)
   Genes: Acadl or Acox1

108. Enoyl Coenzyme A Hydratase (RE1523M)
   H2O + Trans,Cis,Cis-2,9,12-Octadecatrienoyl Coenzyme A <-> (3S)-3-Hydroxylinoleoyl Coenzyme A  (mitochondrion)
   Genes: Echs1 or Hadha or Ehhadh or Hadhb

109. 3-Hydroxyacyl Coenzyme A Dehydrogenase (RE0512M)
   NAD+ + (3S)-3-Hydroxylinoleoyl Coenzyme A -> H+ + NADH + 3-Oxolinoleoyl Coenzyme A  (mitochondrion)
   Genes: Hadha or Hsd17b4 or Ehhadh or Hadh or Hsd17b10 or Hadhb

110. Fatty Acid Beta Oxidation Trans (C18:2->C16:2), Mitochondrial (FAOXTC182TC162m)
   H2O + CoA + NAD+ + FAD + (6Z,9Z)-Octadecadienoyl Coenzyme A -> H+ + NADH + Acetyl Coenzyme A + FADH2 + Trans7,10-Hexadecadienoyl Coenzyme A  (mitochondrion)
   Genes: Acadvl and Hadha and Hadhb

111. Fatty Acid Beta Oxidation Trans (C16:2->C14:2), Mitochondrial (FAOXTC162TC142m)
   H2O + CoA + NAD+ + FAD + Trans7,10-Hexadecadienoyl Coenzyme A -> H+ + NADH + Acetyl Coenzyme A + FADH2 + Trans5,8Tetradecadienoyl Coenzyme A  (mitochondrion)
   Genes: Acadvl and Hadha and Hadhb

112. Fatty Acid Beta Oxidation Trans (C14:2->C12:2), Mitochondrial (FAOXTC142TC122m)
   H2O + CoA + NAD+ + FAD + Trans5,8Tetradecadienoyl Coenzyme A -> H+ + NADH + Acetyl Coenzyme A + FADH2 + Trans3,6Dodecadienoyl Coenzyme A  (mitochondrion)
   Genes: Acadvl and Hadha and Hadhb

113. Isomerization Trans (C12:2), Mitochondrial (FAOXTC122m)
   Trans3,6Dodecadienoyl Coenzyme A -> Trans2,6Dodecadienoyl Coenzyme A  (mitochondrion)
   Genes: Eci1

114. Fatty Acid Beta Oxidation Trans (C12:2->C10:1), Mitochondrial (FAOXTC122TC101m)
   H2O + CoA + NAD+ + Trans2,6Dodecadienoyl Coenzyme A -> H+ + NADH + Acetyl Coenzyme A + Trans4Decenoyl Coenzyme A  (mitochondrion)
   Genes: Echs1 and Hadh and Acaa2

115. Fatty Acid Beta Oxidation Trans (C10:1->C10:2), Mitochondrial (FAOXTC101TC102m)
   FAD + Trans4Decenoyl Coenzyme A -> FADH2 + Cis2Trans4Decadienoyl Coenzyme A  (mitochondrion)
   Genes: Acadm

116. Fatty Acid Beta Oxidation Trans (C10:2->C10:1), Mitochondrial (FAOXTC102C101m)
   H+ + NADPH + Cis2Trans4Decadienoyl Coenzyme A -> NADP+ + 3-Decenoyl Coenzyme A  (mitochondrion)
   Genes: Decr1

117. Enoyl Coenzyme A Hydratase (HMR_3409)
   8 H2O + 8 CoA + 8 NAD+ + 6 FAD + (6Z,9Z)-Octadecadienoyl Coenzyme A -> 8 H+ + 8 NADH + 9 Acetyl Coenzyme A + 6 FADH2  (mitochondrion)
   Genes: Acaa1b or Hsd17b10 or Acadvl or Hadha or Acadl or Acadm or Echs1 or Hadhb or Hadh or Acaa2 or Acad9

118. Dehydrogenation of Heptadecanoyl Coa (HPDECECOAm)
   FAD + Heptadecanoyl Coenzyme A -> FADH2 + Trans-Delta-2-Heptadecanoyl Coenzyme A  (mitochondrion)
   Genes: Acadl

119. Hydrolysis of Heptadecenoyl Coa (HPDECEm)
   H2O + Trans-Delta-2-Heptadecanoyl Coenzyme A -> H+ + CoA + Trans-Delta-2-Heptadecanoic Acid  (mitochondrion)
   Genes: Acot2 or Acot7 or Acot8 or Acot13

120. Medium-Chain Acyl Coenzyme A Dehydrogenase (HMR_3178)
   FAD + Heptadecanoyl Coenzyme A -> FADH2 + (2E)-Heptadecenoyl Coenzyme A  (mitochondrion)
   Genes: Acadvl or Acadl or Acadm or Acad9

121. Enoyl Coenzyme A Hydratase (HMR_3179)
   H2O + (2E)-Heptadecenoyl Coenzyme A -> 3-Hydroxyheptadecanoyl Coenzyme A  (mitochondrion)
   Genes: Hadha or Echs1

122. 3-Hydroxyacyl Coenzyme A Dehydrogenase (HMR_3180)
   NAD+ + 3-Hydroxyheptadecanoyl Coenzyme A -> H+ + NADH + 3-Oxoheptadecanoyl Coenzyme A  (mitochondrion)
   Genes: Hsd17b10 or Hadha or Hadh

123. Acetyl Coenzyme A C-Acyltransferase (HMR_3181)
   CoA + 3-Oxoheptadecanoyl Coenzyme A -> Acetyl Coenzyme A + Pentadecanoyl Coenzyme A  (mitochondrion)
   Genes: Hadha or Hadhb or Acaa2

124. Medium-Chain Acyl Coenzyme A Dehydrogenase (HMR_3182)
   FAD + Pentadecanoyl Coenzyme A -> FADH2 + (2E)-Pentadecenoyl Coenzyme A  (mitochondrion)
   Genes: Acadvl or Acadl or Acadm or Acad9

125. Enoyl Coenzyme A Hydratase (HMR_3183)
   H2O + (2E)-Pentadecenoyl Coenzyme A -> 3-Hydroxypentadecanoyl Coenzyme A  (mitochondrion)
   Genes: Hadha or Echs1

126. 3-Hydroxyacyl Coenzyme A Dehydrogenase (HMR_3184)
   NAD+ + 3-Hydroxypentadecanoyl Coenzyme A -> H+ + NADH + 3-Oxopentadecanoyl Coenzyme A  (mitochondrion)
   Genes: Hsd17b10 or Hadha or Hadh

127. Acetyl Coenzyme A C-Acyltransferase (HMR_3185)
   CoA + 3-Oxopentadecanoyl Coenzyme A -> Acetyl Coenzyme A + Tridecanoyl Coenzyme A  (mitochondrion)
   Genes: Hadha or Hadhb or Acaa2

128. Medium-Chain Acyl Coenzyme A Dehydrogenase (HMR_3186)
   FAD + Tridecanoyl Coenzyme A -> FADH2 + (2E)-Tridecenoyl Coenzyme A  (mitochondrion)
   Genes: Acadvl or Acadl or Acadm or Acad9

129. Enoyl Coenzyme A Hydratase (HMR_3187)
   H2O + (2E)-Tridecenoyl Coenzyme A -> 3-Hydroxytridecanoyl Coenzyme A  (mitochondrion)
   Genes: Hadha or Echs1

130. 3-Hydroxyacyl Coenzyme A Dehydrogenase (HMR_3188)
   NAD+ + 3-Hydroxytridecanoyl Coenzyme A -> H+ + NADH + 3-Oxotridecanoyl Coenzyme A  (mitochondrion)
   Genes: Hsd17b10 or Hadha or Hadh

131. Acetyl Coenzyme A C-Acyltransferase (HMR_3189)
   CoA + 3-Oxotridecanoyl Coenzyme A -> Acetyl Coenzyme A + Undecanoyl Coenzyme A  (mitochondrion)
   Genes: Hadha or Hadhb or Acaa2

132. Medium-Chain Acyl Coenzyme A Dehydrogenase (HMR_3190)
   FAD + Undecanoyl Coenzyme A -> FADH2 + (2E)-Undecenoyl Coenzyme A  (mitochondrion)
   Genes: Acadm or Acad9

133. Enoyl Coenzyme A Hydratase (HMR_3191)
   H2O + (2E)-Undecenoyl Coenzyme A -> 3-Hydroxyundecanoyl Coenzyme A  (mitochondrion)
   Genes: Hadha or Echs1

134. 3-Hydroxyacyl Coenzyme A Dehydrogenase (HMR_3192)
   NAD+ + 3-Hydroxyundecanoyl Coenzyme A -> H+ + NADH + 3-Oxoundecanoyl Coenzyme A  (mitochondrion)
   Genes: Hsd17b10 or Hadha or Hadh

135. Acetyl Coenzyme A C-Acyltransferase (HMR_3193)
   CoA + 3-Oxoundecanoyl Coenzyme A -> Acetyl Coenzyme A + Nonanoyl Coenzyme A  (mitochondrion)
   Genes: Hadha or Hadhb or Acaa2

136. Medium-Chain Acyl Coenzyme A Dehydrogenase (HMR_3194)
   FAD + Nonanoyl Coenzyme A -> FADH2 + (2E)-Nonenoyl Coenzyme A  (mitochondrion)
   Genes: Acadm or Acad9

137. Enoyl Coenzyme A Hydratase (HMR_3195)
   H2O + (2E)-Nonenoyl Coenzyme A -> 3-Hydroxynonanoyl Coenzyme A  (mitochondrion)
   Genes: Hadha or Echs1

138. 3-Hydroxyacyl Coenzyme A Dehydrogenase (HMR_3196)
   NAD+ + 3-Hydroxynonanoyl Coenzyme A -> H+ + NADH + 3-Oxononanoyl Coenzyme A  (mitochondrion)
   Genes: Hsd17b10 or Hadha or Hadh

139. Acetyl Coenzyme A C-Acyltransferase (HMR_3197)
   CoA + 3-Oxononanoyl Coenzyme A -> Acetyl Coenzyme A + Heptanoyl Coenzyme A  (mitochondrion)
   Genes: Hadha or Hadhb or Acaa2

140. Medium-Chain Acyl Coenzyme A Dehydrogenase (HMR_3198)
   FAD + Heptanoyl Coenzyme A -> FADH2 + (2E)-Heptenoyl Coenzyme A  (mitochondrion)
   Genes: Acadm or Acad9

141. Enoyl Coenzyme A Hydratase (HMR_3199)
   H2O + (2E)-Heptenoyl Coenzyme A -> 3-Hydroxyheptanoyl Coenzyme A  (mitochondrion)
   Genes: Hadha or Echs1

142. 3-Hydroxyacyl Coenzyme A Dehydrogenase (HMR_3200)
   NAD+ + 3-Hydroxyheptanoyl Coenzyme A -> H+ + NADH + 3-Oxoheptanoyl Coenzyme A  (mitochondrion)
   Genes: Hsd17b10 or Hadha or Hadh

143. Acetyl Coenzyme A C-Acyltransferase (HMR_3201)
   CoA + 3-Oxoheptanoyl Coenzyme A -> Acetyl Coenzyme A + Pentanoyl Coenzyme A  (mitochondrion)
   Genes: Hadha or Hadhb or Acaa2

144. 2-Methyl-Branched-Chain-Enoyl Coenzyme A Reductase (HMR_3202)
   FAD + Pentanoyl Coenzyme A -> FADH2 + (2E)-Pentenoyl Coenzyme A  (mitochondrion)
   Genes: Acadsb

145. Enoyl Coenzyme A Hydratase (HMR_3203)
   H2O + (2E)-Pentenoyl Coenzyme A -> 3-Hydroxypentanoyl Coenzyme A  (mitochondrion)
   Genes: Hadha or Echs1

146. 3-Hydroxyacyl Coenzyme A Dehydrogenase (HMR_3204)
   NAD+ + 3-Hydroxypentanoyl Coenzyme A -> H+ + NADH + 3-Oxopentanoyl Coenzyme A  (mitochondrion)
   Genes: Hsd17b10 or Hadha or Hadh

147. Acetyl Coenzyme A C-Acyltransferase (HMR_3205)
   CoA + 3-Oxopentanoyl Coenzyme A -> Acetyl Coenzyme A + Propanoyl Coenzyme A  (mitochondrion)
   Genes: Hadha or Hadhb or Acaa2

148. Acetyl Coenzyme A C-Acyltransferase (RE3190M)
   CoA + 3-Oxo-(2S)-Methylisocapryloyl Coenzyme A <-> Propanoyl Coenzyme A + 4-Methyl-Pentanoyl Coenzyme A  (mitochondrion)
   Genes: Acaa2 or Hadhb or Hadha

149. RE3186M
   FAD + 4-Methyl-Pentanoyl Coenzyme A <-> FADH2 + 4-Methyl-Trans-2-Pentenoyl Coenzyme A  (mitochondrion)
   Genes: Acadm or Acadl or Acadsb

150. Enoyl Coenzyme A Hydratase (RE3194M)
   H2O + 4-Methyl-Trans-2-Pentenoyl Coenzyme A <-> 3(S)-Hydroxy-4-Methyl-Pentanoyl Coenzyme A  (mitochondrion)
   Genes: Echs1 or Hadha or Ehhadh or Hadhb

151. 3-Hydroxyacyl Coenzyme A Dehydrogenase (RE3179M)
   NAD+ + 3(S)-Hydroxy-4-Methyl-Pentanoyl Coenzyme A <-> H+ + NADH + 3-Oxo-4-Methyl-Pentanoyl Coenzyme A  (mitochondrion)
   Genes: Hadha or Hsd17b4 or Ehhadh or Hadh or Hsd17b10 or Hadhb

152. Enoyl Coenzyme A Hydratase (HMR_3116)
   H2O + (2E)-Octadecenoyl Coenzyme A -> 3-Hydroxyoctadecanoyl Coenzyme A  (mitochondrion)
   Genes: Hadha or Echs1

153. 3-Hydroxyacyl Coenzyme A Dehydrogenase (HMR_3117)
   NAD+ + 3-Hydroxyoctadecanoyl Coenzyme A -> H+ + NADH + 3-Oxooctadecanoyl Coenzyme A  (mitochondrion)
   Genes: Hsd17b10 or Hadha or Hadh

154. Beta-ketoacyl CoA thiolase (18:0) (KAT180_m)
   CoA + 3-Oxooctadecanoyl Coenzyme A -> Acetyl Coenzyme A + Palmitoyl Coenzyme A (N-C16:0 Coenzyme A)  (mitochondrion)
   Genes: Hadha or Hadhb or Acaa2

155. Palmitoyl Coenzyme A:Oxygen 2-Oxidoreductase (r0310)
   Palmitoyl Coenzyme A (N-C16:0 Coenzyme A) + Ubiquinone-10 -> Trans-Hexadec-2-Enoyl Coenzyme A + Ubiquinol-10  (mitochondrion)
   Genes: Acadvl or Acox3 or Acadl or Acadm or Acox1

156. Acyl-CoA dehydrogenase (16:0) (ACOADH160_m)
   FAD + Palmitoyl Coenzyme A (N-C16:0 Coenzyme A) -> FADH2 + Trans-Hexadec-2-Enoyl Coenzyme A  (mitochondrion)
   Genes: Acadvl or Acadl or Acadm or Acad9

157. Beta oxidation  fatty acid (FAOXC204184m)
   H2O + CoA + NAD+ + FAD + (8Z,11Z,14Z,17Z)-Eicosatetraenoyl Coenzyme A -> H+ + NADH + Acetyl Coenzyme A + FADH2 + Stearidonoyl Coenzyme A  (mitochondrion)
   Genes: Acads or Acadm
   MetaNetX MNXR99341

158. Enoyl Coenzyme A Hydratase (HMR_3427)
   9 H2O + 9 CoA + 9 NAD+ + 5 FAD + (8Z,11Z,14Z,17Z)-Eicosatetraenoyl Coenzyme A -> 9 H+ + 9 NADH + 10 Acetyl Coenzyme A + 5 FADH2  (mitochondrion)
   Genes: Acaa1b or Hsd17b10 or Acadvl or Hadha or Acadl or Acadm or Echs1 or Hadhb or Hadh or Acaa2 or Acad9

159. Medium-Chain Acyl Coenzyme A Dehydrogenase (HMR_3522)
   FAD + 4,8 Dimethylnonanoyl Coenzyme A -> 2 H+ + FADH2 + 4(R),8-Dimethyl-Trans-2-Nonenoyl Coenzyme A  (mitochondrion)
   Genes: Acadl or Acadm

160. Enoyl Coenzyme A Hydratase (RE3192M)
   H2O + 4(R),8-Dimethyl-Trans-2-Nonenoyl Coenzyme A <-> 3(S)-Hydroxy-4(R),8-Dimethyl-Nonanoyl Coenzyme A  (mitochondrion)
   Genes: Echs1 or Hadha or Ehhadh or Hadhb

161. 3-Hydroxyacyl Coenzyme A Dehydrogenase (RE3177M)
   NAD+ + 3(S)-Hydroxy-4(R),8-Dimethyl-Nonanoyl Coenzyme A <-> H+ + NADH + 3-Oxo-4(R),8-Dimethyl-Nonanoyl Coenzyme A  (mitochondrion)
   Genes: Hadha or Hsd17b4 or Ehhadh or Hadh or Hsd17b10 or Hadhb

162. Beta oxidation of long chain fatty acid (FAOXC2252053m)
   Oxygen + H2O + CoA + NAD+ + (4Z,7Z,10Z,13Z,16Z)-Docosapentaenoyl Coenzyme A -> H+ + NADH + Acetyl Coenzyme A + Hydrogen Peroxide + Eicosa-5,8,11,14,17-All-Cis-Pentaenoyl Coenzyme A  (mitochondrion)
   Genes: Acads or Acadm
   MetaNetX MNXR99352

163. Fatty Acid Beta Oxidation (C22:5->C22:6), Mitochondrial (FAOXC225C226m)
   FAD + (4Z,7Z,10Z,13Z,16Z)-Docosapentaenoyl Coenzyme A -> FADH2 + 2,4,7,10,13,16-Docosahexenoyl Coenzyme A  (mitochondrion)
   Genes: Acadvl

164. Fatty Acid Beta Oxidation (C22:6->C22:5), Mitochondrial (FAOXC226C225m)
   H+ + NADPH + 2,4,7,10,13,16-Docosahexenoyl Coenzyme A -> NADP+ + 3,7,10,13,16-Docosapentenoyl Coenzyme A  (mitochondrion)
   Genes: Decr1

165. Isomerization (C22:5), Mitochondrial (FAOXC225m)
   3,7,10,13,16-Docosapentenoyl Coenzyme A -> 2,7,10,13,16-Docosapentenoyl Coenzyme A  (mitochondrion)
   Genes: Eci1

166. Fatty Acid Beta Oxidation (C22:5->C20:4), Mitochondrial (FAOXC225C204m)
   H2O + CoA + NAD+ + 2,7,10,13,16-Docosapentenoyl Coenzyme A -> H+ + NADH + Acetyl Coenzyme A + 5,8,11,14-Eicosatetraenoyl Coenzyme A  (mitochondrion)
   Genes: Hadha and Hadhb